# De Novo Triacylglycerol Biosynthesis TG(a-21:0/18:0/i-19:0) (SMP0038092, PW038996)

Organism: Homo sapiens
Category: Metabolic

## Description
A triglyceride (TG, triacylglycerol, TAG, or triacylglyceride) is an ester derived from glycerol and three fatty acids. Triglycerides are the main constituents of body fat in humans and other animals, as well as vegetable fat. They are also present in the blood to enable the bidirectional transference of adipose fat and blood glucose from the liver, and are a major component of human skin oils. (Wikipedia) De novo biosynthesis of triglycerides is also known as the phosphatidic acid pathway, and it is mainly associated with the liver and adipose tissue. All membrane-localized enzymes are coloured dark green in the image. First, dihydroxyacetone phosphate (or glycerone phosphate) from glycolysis is used by the cytosolic enzyme glycerol-3-phosphate dehydrogenase [NAD(+)] to synthesize sn-glycerol 3-phosphate. Second, the mitochondrial outer membrane enzyme glycerol-3-phosphate acyltransferase esterifies an acyl-group to the sn-1 position of sn-glycerol 3-phosphate to form 1-acyl-sn-glycerol 3-phosphate (lysophosphatidic acid or LPA). The next three steps are localized to the endoplasmic reticulum membrane. The enzyme 1-acyl-sn-glycerol-3-phosphate acyltransferase converts LPA into phosphatidic acid (1,2-diacyl-sn-glycerol 3-phosphate) by esterifying an acyl-group to the sn-2 position of the glycerol backbone. Next, magnesium-dependent phosphatidate phosphatase catalyzes the conversion of phosphatidic acid into diacylglycerol. Last, the enzyme diacylglycerol O-acyltransferase synthesizes triacylglycerol from diacylglycerol and a fatty acyl-CoA.

## Proteins
Glycerol-3-phosphate acyltransferase 1, mitochondrial (GPAM, Q9HCL2); Glycerol-3-phosphate dehydrogenase [NAD(+)], cytoplasmic (GPD1, P21695); 1-acyl-sn-glycerol-3-phosphate acyltransferase alpha (AGPAT1, Q99943); Diacylglycerol O-acyltransferase 1 (DGAT1, O75907); Phosphatidate phosphatase LPIN1 (LPIN1, Q14693)

## Metabolites
Anteisoheneicosanoyl-CoA; Coenzyme A; DG(a-21:0/18:0/0:0); Dihydroxyacetone phosphate; Glycerol 3-phosphate; Hydrogen Ion; Isononadecanoyl-CoA; LPA(a-21:0/0:0); NAD; NADH; PA(a-21:0/18:0); Phosphate; Stearoyl-CoA; TG(a-21:0/18:0/i-19:0); Water

## Reactions
1. NADH + Dihydroxyacetone phosphate + Hydrogen Ion => NAD + Glycerol 3-phosphate; catalysed by Glycerol-3-phosphate dehydrogenase [NAD(+)], cytoplasmic (GPD1)
2. Anteisoheneicosanoyl-CoA + Glycerol 3-phosphate => Coenzyme A + LPA(a-21:0/0:0); catalysed by Glycerol-3-phosphate acyltransferase 1, mitochondrial (GPAM)
3. Stearoyl-CoA + LPA(a-21:0/0:0) => Coenzyme A + PA(a-21:0/18:0); catalysed by 1-acyl-sn-glycerol-3-phosphate acyltransferase alpha (AGPAT1)
4. Water + PA(a-21:0/18:0) => DG(a-21:0/18:0/0:0) + Phosphate; catalysed by Phosphatidate phosphatase LPIN1 (LPIN1)
5. DG(a-21:0/18:0/0:0) + Isononadecanoyl-CoA => Coenzyme A + TG(a-21:0/18:0/i-19:0); catalysed by Diacylglycerol O-acyltransferase 1 (DGAT1)

## Linked pathways
Glycolysis via Dihydroxyacetone phosphate

## References
PMID 18238778, PMID 21873652, PMID 16214399, PMID 8944226, PMID 24549054, PMID 7772607, PMID 14702039, PMID 17974005